1382922.3 (emmamglass/Bacterial_Pathogens_GENRE_Database): Terpenoid backbone biosynthesis
Organism: Helicobacter pylori oki128
12 reactions and 11 genes.
The model file names no subsystems; reactions are grouped by the subsystem or pathway that their identifiers have in BiGG, VMH, KEGG or MetaCyc, so a group may be only a fragment of its pathway.
Identifiers like hpyd:HPOKI128_01180 are KEGG genes, often of other species, which seem to stand in for this genome's matching genes.

1. 1-Deoxy-D-xylulose-5-phosphate isomeroreductase (rxn19646_c), EC 1.1.1.267
   NADP + 2-C-methyl-D-erythritol4-phosphate ⇌ NADPH + 1-deoxy-D-xylulose5-phosphate + H+  (cytosol)
   Genes: hpyd:HPOKI128_01180

2. 2-C-methyl-D-erythritol 2,4-cyclodiphosphate synthase (rxn28646_c), EC 4.6.1.12
   2-C-methyl-D-erythritol2-4-cyclodiphosphate + CMP → 2-phospho-4--cytidine5-diphospho-2-C-methyl-D-erythritol  (cytosol)
   Genes: hpyd:HPOKI128_02235

3. Cdp-Me Kinase (rxn27525_c), EC 2.7.1.148
   ATP + 4--cytidine5-diphospho-2-C-methyl-D-erythritol ⇌ ADP + H+ + 2-phospho-4--cytidine5-diphospho-2-C-methyl-D-erythritol  (cytosol)
   Genes: hpyd:HPOKI128_06780

4. CAAX protease (rxn16686_c), EC 3.4.22.-, 3.4.24.84
   S-Farnesyl protein + H2O ⇌ Peptide + Protein C-terminal S-farnesyl-L-cysteine  (cytosol)
   Genes: hpyh:HPOKI828_05320 or cgra:CGRAC_1569

5. (E)-4-hydroxy-3-methylbut-2-en-1-yl-diphosphate:oxidized ferredoxin (rxn32619_c), EC 1.17.7.1
   2 H+ + 2-C-methyl-D-erythritol2-4-cyclodiphosphate + 2 Reducedferredoxin ⇌ H2O + 1-Hydroxy-2-methyl-2-butenyl 4-diphosphate + 2 Oxidizedferredoxin  (cytosol)
   Genes: hep:HPPN120_03095

6. (E)-4-hydroxy-3-methylbut-2-en-1-yl diphosphate reductase (rxn26481_c), EC 1.17.1.2
   1-Hydroxy-2-methyl-2-butenyl 4-diphosphate + NADH + H+ → H2O + NAD + DMAPP  (cytosol)
   Genes: thep:DYI95_005535 or hpu:HPCU_05340

7. (2E,6E)-farnesyl diphosphate synthetase (rxn38135_c), EC 2.5.1.1
   DMAPP + Isopentenyldiphosphate → PPi + H+ + Geranyldiphosphate  (cytosol)
   Genes: hpyd:HPOKI128_04450

8. (2E,6E)-farnesyl diphosphate synthase (rxn38104_c), EC 2.5.1.10
   Isopentenyldiphosphate + Geranyldiphosphate → Farnesyldiphosphate + PPi + H+  (cytosol)
   Genes: hpyd:HPOKI128_04450

9. (2E,6E)-Farnesyl-Diphosphate:Isopentenyl-Diphosphate Farnesyltranstransferase (Adding 5 Isopentenyl Units) (rxn09037_c), EC 2.5.1.90
   5 Isopentenyldiphosphate + Farnesyldiphosphate → Farnesylfarnesylgeraniol + 5 PPi + 5 H+  (cytosol)
   Genes: hpyd:HPOKI128_01320

10. (E)-4-hydroxy-3-methylbut-2-en-1-yl diphosphate reductase (rxn19956_c), EC 1.17.1.2
   NADPH + H+ + 1-Hydroxy-2-methyl-2-butenyl 4-diphosphate → H2O + NADP + Isopentenyldiphosphate  (cytosol)
   Genes: thep:DYI95_005535 or hpu:HPCU_05340

11. Di-Trans,Poly-Cis-Decaprenyl-Diphosphate:Isopentenyl-Diphosphate (rxn32376_c), EC 2.5.1.31
   trans,trans,cis-Geranylgeranyl diphosphate + 7 Isopentenyldiphosphate → 7 PPi + 7 H+ + Bactoprenyl diphosphate  (cytosol)
   Genes: hpyd:HPOKI128_05865

12. (R)-Mevalonate:NADP+ oxidoreductase (CoA acylating) (rxn01501_c), EC 1.1.1.34
   2 NADP + CoA + Mevalonic acid ⇌ 2 NADPH + 2 H+ + HMG-CoA  (cytosol)

Genes: hpyd:HPOKI128_01180, hpyd:HPOKI128_04450, hpyd:HPOKI128_02235, thep:DYI95_005535, hpu:HPCU_05340, hpyh:HPOKI828_05320, cgra:CGRAC_1569, hpyd:HPOKI128_06780, hpyd:HPOKI128_01320, hep:HPPN120_03095, hpyd:HPOKI128_05865